AGORA2 Streptococcus pneumoniae GA47461: Glycine, serine, alanine, and threonine metabolism
Organism: Streptococcus pneumoniae GA47461
12 reactions and 9 genes.

1. aspartate kinase, irreversible
   L-aspartate + ATP => 4-Phospho-L-aspartate + ADP  (cytosol)
   Genes: 760838.3.356.peg

2. aspartate-semialdehyde dehydrogenase, EC 1.2.1.11
   L-Aspartate 4-semialdehyde + NADP+ + phosphate <=> 4-Phospho-L-aspartate + H+ + NADPH  (cytosol)
   Genes: 760838.3.1066_2.peg
   MetaNetX MNXR832

3. Choline sulfate sulfohydrolase, EC 3.1.6.6
   Choline sulfate + H2O => Choline + H+ + sulfate  (cytosol)
   Genes: CN57_RS10870
   MetaNetX MNXR1156

4. homoserine dehydrogenase (NADH), EC 1.1.1.3
   L-homoserine + NAD+ <=> L-Aspartate 4-semialdehyde + H+ + NADH  (cytosol)
   Genes: 760838.3.1205.peg
   MetaNetX MNXR3044

5. homoserine dehydrogenase (NADPH), EC 1.1.1.3
   L-homoserine + NADP+ <=> L-Aspartate 4-semialdehyde + H+ + NADPH  (cytosol)
   Genes: 760838.3.1205.peg
   MetaNetX MNXR3045

6. homoserine kinase, EC 2.7.1.39
   ATP + L-homoserine => ADP + H+ + O-phosphonato-L-homoserine(2-)  (cytosol)
   Genes: 760838.3.1204_6.peg
   Rhea 13988; KEGG R01771; MetaNetX MNXR100737

7. Threonine Synthase, EC 4.2.3.1
   H2O + O-phosphonato-L-homoserine(2-) => phosphate + L-threonine  (cytosol)
   Genes: 760838.3.1869.peg
   KEGG R01466; MetaNetX MNXR104846

8. L-Threonine Deaminase, EC 4.3.1.19
   L-threonine => 2-Oxobutanoate + Ammonium  (cytosol)
   Genes: 760838.3.389_3.peg
   KEGG R00996; MetaNetX MNXR104714

9. 3-Phospho-D-glycerateNAD+ 2-oxidoreductase, EC 1.1.1.95
   3-Phospho-D-glycerate + NAD+ <=> 3-phosphonatooxypyruvate(3-) + H+ + NADH  (cytosol)
   MetaNetX MNXR4184

10. Phosphoserine Transaminase, EC 2.6.1.52
   3-phosphonatooxypyruvate(3-) + L-glutamate => 2-Oxoglutarate + O-Phospho-L-serine  (cytosol)
   Rhea 14332; KEGG R04173; MetaNetX MNXR103225

11. Phosphoserine Phosphatase (L-Serine), EC 3.1.3.3
   H2O + O-Phospho-L-serine => phosphate + L-serine  (cytosol)
   Genes: 760838.3.972_4.peg
   Rhea 21211; KEGG R00582; MetaNetX MNXR103260

12. Glycine Hydroxymethyltransferase, Reversible, EC 2.1.2.1
   L-serine + 5,6,7,8-Tetrahydrofolate <=> Glycine + H2O + 5,10-Methylenetetrahydrofolate  (cytosol)
   Genes: 760838.3.1056.peg
   Rhea 15484; KEGG R00945; MetaNetX MNXR100142

Genes: 760838.3.1066_2.peg, 760838.3.356.peg, CN57_RS10870, 760838.3.1056.peg, 760838.3.1205.peg, 760838.3.1204_6.peg, 760838.3.972_4.peg, 760838.3.389_3.peg, 760838.3.1869.peg